Transport, extracellular in Sulfurospirillum multivorans DSM 12446
Subsystem of KBase model GCF_000568815.1, a genome-scale metabolic model of Sulfurospirillum multivorans DSM 12446. It holds 4 reactions and 3 genes.
The model file names no subsystems; reactions are grouped by the subsystem or pathway that their identifiers have in BiGG, VMH, KEGG or MetaCyc, so a group may be only a fragment of its pathway.

1. Na+/Proline-L symporter (rxn05221_c0)
   L-Proline [extracellular space] + Na+ [extracellular space] <-> L-Proline [cytosol] + Na+ [cytosol]
   Genes: SMUL_RS06845

2. L-lactate reversible transport via proton symport (rxn05602_c0)
   H+ [extracellular space] + L-Lactate [extracellular space] <-> H+ [cytosol] + L-Lactate [cytosol]
   Genes: SMUL_RS04290

3. phosphate transport in/out via three Na+ symporter (rxn05313_c0), EC 2.A.58.-.-
   Phosphate [extracellular space] + 3 Na+ [extracellular space] <-> Phosphate [cytosol] + 3 Na+ [cytosol]
   Genes: SMUL_RS13080

4. calcium transport in/out via proton antiporter (rxn05514_c0), EC 2.A.19.-.-
   Ca2+ [extracellular space] + H+ [cytosol] -> Ca2+ [cytosol] + H+ [extracellular space]